One subsystem of Bordetella pertussis Tohama I SEED model (ModelSEED/ProjectNotebooks), a genome-scale metabolic model of Bordetella pertussis Tohama I: 14 reactions and 11 genes.

- NAD + 5-Methyltetrahydrofolate ⇌ NADH + H+ + 5-10-Methylenetetrahydrofolate in the cytosol. 5-methyltetrahydrofolate:NAD+ oxidoreductase (EC 1.5.1.20), encoded by peg.2709.
- NADP + 5-Methyltetrahydrofolate ⇌ NADPH + H+ + 5-10-Methylenetetrahydrofolate in the cytosol. 5-methyltetrahydrofolate:NADP+ oxidoreductase (EC 1.5.1.20), encoded by peg.2709.
- NADP + L-Homoserine ⇌ NADPH + H+ + L-Aspartate4-semialdehyde in the cytosol. L-Homoserine:NADP+ oxidoreductase (EC 1.1.1.3), encoded by peg.2457.
- Acetyl-CoA + L-Serine → CoA + O-Acetyl-L-serine in the cytosol. serine O-acetyltransferase (EC 2.3.1.30), encoded by peg.1724.
- ATP + L-Homoserine ⇌ ADP + O-Phospho-L-homoserine in the cytosol. ATP:L-homoserine O-phosphotransferase (EC 2.7.1.39), encoded by peg.944.
- H2O + Cystathionine → NH3 + Pyruvate + Homocysteine in the cytosol. Cystathionine L-homocysteine-lyase (deaminating) (EC 4.4.1.8), encoded by peg.94.
- H2S2O3 + O-Acetyl-L-homoserine + trdrd ⇌ Acetate + Sulfite + Homocysteine + trdox in the cytosol. O-Acetyl-L-homoserine acetate-lyase (adding methanethiol) (EC 2.5.1.49), encoded by peg.3113.
- Homocysteine + 5-Methyltetrahydropteroyltri-L-glutamate ⇌ L-Methionine + Tetrahydropteroyltri-L-glutamate in the cytosol. 5-Methyltetrahydropteroyltri-L-glutamate:L-homocysteine (EC 2.1.1.14), encoded by peg.2244.
- H2O + ATP + L-Methionine → Phosphate + PPi + S-Adenosyl-L-methionine in the cytosol. ATP:L-methione S-adenosyltransferase (EC 2.5.1.6), encoded by peg.2714.
- Homocysteine + 5-Methyltetrahydrofolate ⇌ L-Methionine + Tetrahydrofolate in the cytosol. 5-Methyltetrahydrofolate:L-homocysteine S-methyltransferase (EC 2.1.1.13), encoded by peg.3176.
- H2S + O-Succinyl-L-homoserine ⇌ Succinate + H+ + Homocysteine in the cytosol. O-Succinyl-L-homoserine succinate-lyase (adding cysteine) (EC 2.5.1.48), encoded by peg.3113.
- H2O + S-Adenosyl-homocysteine ⇌ Homocysteine + Adenosine in the cytosol. S-Adenosyl-L-homocysteine hydrolase (EC 3.3.1.1), encoded by peg.2711.
- Acetyl-CoA + L-Homoserine → CoA + O-Acetyl-L-homoserine in the cytosol. Acetyl-CoA:L-homoserine O-acetyltransferase (EC 2.3.1.31), encoded by peg.39.
- H2S + O-Acetyl-L-homoserine → Acetate + H+ + Homocysteine in the cytosol. O-Acetyl-L-homoserine acetate-lyase (adding methanethiol) (EC 2.5.1.49), encoded by peg.3113.

Subsystem: Methionine Biosynthesis